Metabolic pathways - Escherichia coli O111:H- 11128 (EHEC) (part 2 of 10)
KEGG pathway eoi01100
Organism: Escherichia coli O111:H- 11128 (EHEC) (Prokaryotes > Bacteria > Enterobacteria > Escherichia)
Genes are placed on KEGG's reference pathway by orthology. The organism may not use every step.

## De novo purine biosynthesis, PRPP + glutamine => IMP (module M00048, complete in this genome)
11. 1-(5'-Phosphoribosyl)-5-formamido-4-imidazolecarboxamide <=> IMP. IMP + H2O <=> 1-(5'-Phosphoribosyl)-5-formamido-4-imidazolecarboxamide (R01127, EC 3.5.4.10). Catalysed by phosphoribosylaminoimidazolecarboxamide formyltransferase / IMP cyclohydrolase: purH.

## Pentose phosphate pathway (Pentose phosphate cycle) (module M00004, complete in this genome)
1. beta-D-Glucose 6-phosphate <=> D-Glucono-1,5-lactone 6-phosphate. beta-D-Glucose 6-phosphate + NADP+ <=> D-Glucono-1,5-lactone 6-phosphate + NADPH + H+ (R02736, EC 1.1.1.363, 1.1.1.49). Catalysed by glucose-6-phosphate 1-dehydrogenase: zwf (ECO111_2360). Alternatively: beta-D-Glucose 6-phosphate + NAD+ <=> D-Glucono-1,5-lactone 6-phosphate + NADH + H+ (R10907, EC 1.1.1.363). Catalysed by glucose-6-phosphate 1-dehydrogenase: zwf.
2. D-Glucono-1,5-lactone 6-phosphate <=> 6-Phospho-D-gluconate. D-Glucono-1,5-lactone 6-phosphate + H2O <=> 6-Phospho-D-gluconate (R02035, EC 3.1.1.31). Catalysed by 6-phosphogluconolactonase: ybhE (ECO111_0777).
3. 6-Phospho-D-gluconate <=> D-Ribulose 5-phosphate. 6-Phospho-D-gluconate + NADP+ <=> D-Ribulose 5-phosphate + CO2 + NADPH + H+ (R01528, EC 1.1.1.44). Catalysed by 6-phosphogluconate dehydrogenase: gnd (ECO111_2755). Alternatively: 6-Phospho-D-gluconate + NAD+ <=> D-Ribulose 5-phosphate + CO2 + NADH + H+ (R10221, EC 1.1.1.343). Catalysed by 6-phosphogluconate dehydrogenase: gnd.
4. D-Ribulose 5-phosphate <=> D-Xylulose 5-phosphate (R01529, EC 5.1.3.1). Catalysed by ribulose-phosphate 3-epimerase: rpe (ECO111_4195).
5. From the product of step 3: D-Ribulose 5-phosphate <=> D-Ribose 5-phosphate. D-Ribose 5-phosphate <=> D-Ribulose 5-phosphate (R01056, EC 5.3.1.6). Catalysed by ribose 5-phosphate isomerase A: rpiA (ECO111_3651); ribose 5-phosphate isomerase B: ECO111_4961.
6. D-Ribose 5-phosphate + D-Xylulose 5-phosphate <=> Sedoheptulose 7-phosphate + D-Glyceraldehyde 3-phosphate. Sedoheptulose 7-phosphate + D-Glyceraldehyde 3-phosphate <=> D-Ribose 5-phosphate + D-Xylulose 5-phosphate (R01641, EC 2.2.1.1). Catalysed by transketolase: tktB (ECO111_3185), tktA (ECO111_3675).
7. Sedoheptulose 7-phosphate + D-Glyceraldehyde 3-phosphate <=> D-Erythrose 4-phosphate + D-Fructose 6-phosphate (R08575, EC 2.2.1.2). Catalysed by transaldolase: talB (ECO111_0008), talA (ECO111_3184).
8. D-Erythrose 4-phosphate + D-Xylulose 5-phosphate <=> D-Fructose 6-phosphate + D-Glyceraldehyde 3-phosphate. D-Fructose 6-phosphate + D-Glyceraldehyde 3-phosphate <=> D-Erythrose 4-phosphate + D-Xylulose 5-phosphate (R01067, EC 2.2.1.1). Catalysed by transketolase: tktB, tktA.
9. D-Fructose 6-phosphate <=> alpha-D-Glucose 6-phosphate. alpha-D-Glucose 6-phosphate <=> D-Fructose 6-phosphate (R13199, EC 5.3.1.9). Catalysed by glucose-6-phosphate isomerase: pgi (ECO111_4847).
10. alpha-D-Glucose 6-phosphate <=> beta-D-Glucose 6-phosphate (R02739, EC 5.1.3.15, 5.3.1.9). Catalysed by glucose-6-phosphate 1-epimerase: yeaD (ECO111_2283); glucose-6-phosphate isomerase: pgi.

## Valine/isoleucine biosynthesis, pyruvate => valine / 2-oxobutanoate => isoleucine (module M00019, complete in this genome)
1. Pyruvate <=> (S)-2-Acetolactate. (S)-2-Acetolactate + CO2 <=> 2 Pyruvate (R00226, EC 2.2.1.6). Catalysed by acetolactate synthase I/II/III large subunit: ilvI (ECO111_0080), ilvB (ECO111_4495), ilvG (ECO111_4594); acetolactate synthase I/III small subunit: ilvH (ECO111_0081), ilvN (ECO111_4494); acetolactate synthase II small subunit: ilvM (ECO111_4595).
2. (S)-2-Acetolactate <=> 3-Hydroxy-3-methyl-2-oxobutanoic acid (R05071, EC 1.1.1.86). Catalysed by ketol-acid reductoisomerase: ilvC (ECO111_4600).
3. 3-Hydroxy-3-methyl-2-oxobutanoic acid => (R)-2,3-Dihydroxy-3-methylbutanoate. (R)-2,3-Dihydroxy-3-methylbutanoate + NADP+ <=> 3-Hydroxy-3-methyl-2-oxobutanoic acid + NADPH + H+ (R04440, EC 1.1.1.86). Catalysed by ketol-acid reductoisomerase: ilvC.
Alternative to steps 2-3: (S)-2-Acetolactate => (R)-2,3-Dihydroxy-3-methylbutanoate. (R)-2,3-Dihydroxy-3-methylbutanoate + NADP+ <=> (S)-2-Acetolactate + NADPH + H+ (R04439, EC 1.1.1.86). Catalysed by ketol-acid reductoisomerase: ilvC.
4. (R)-2,3-Dihydroxy-3-methylbutanoate <=> 3-Methyl-2-oxobutanoic acid. (R)-2,3-Dihydroxy-3-methylbutanoate <=> 3-Methyl-2-oxobutanoic acid + H2O (R04441, EC 4.2.1.9). Catalysed by dihydroxy-acid dehydratase: ilvD (ECO111_4597).
5. 3-Methyl-2-oxobutanoic acid <=> L-Valine. L-Valine + 2-Oxoglutarate <=> 3-Methyl-2-oxobutanoic acid + L-Glutamate (R01214, EC 2.6.1.42). Catalysed by branched-chain amino acid aminotransferase: ilvE (ECO111_4596).
6. New starting compound: 2-Oxobutanoate <=> (S)-2-Aceto-2-hydroxybutanoate. Pyruvate + 2-Oxobutanoate <=> (S)-2-Aceto-2-hydroxybutanoate + CO2 (R08648, EC 2.2.1.6). Catalysed by acetolactate synthase I/II/III large subunit: ilvI, ilvB, ilvG; acetolactate synthase I/III small subunit: ilvH, ilvN; acetolactate synthase II small subunit: ilvM.
7. (S)-2-Aceto-2-hydroxybutanoate <=> (R)-3-Hydroxy-3-methyl-2-oxopentanoate (R05069, EC 1.1.1.86). Catalysed by ketol-acid reductoisomerase: ilvC.
8. (R)-3-Hydroxy-3-methyl-2-oxopentanoate => (R)-2,3-Dihydroxy-3-methylpentanoate. (R)-2,3-Dihydroxy-3-methylpentanoate + NADP+ <=> (R)-3-Hydroxy-3-methyl-2-oxopentanoate + NADPH + H+ (R05068, EC 1.1.1.86). Catalysed by ketol-acid reductoisomerase: ilvC.
9. (R)-2,3-Dihydroxy-3-methylpentanoate <=> (S)-3-Methyl-2-oxopentanoic acid. (R)-2,3-Dihydroxy-3-methylpentanoate <=> (S)-3-Methyl-2-oxopentanoic acid + H2O (R05070, EC 4.2.1.9). Catalysed by dihydroxy-acid dehydratase: ilvD.
10. (S)-3-Methyl-2-oxopentanoic acid <=> L-Isoleucine. L-Isoleucine + 2-Oxoglutarate <=> (S)-3-Methyl-2-oxopentanoic acid + L-Glutamate (R02199, EC 2.6.1.42). Catalysed by branched-chain amino acid aminotransferase: ilvE.

## Heme biosynthesis, plants and bacteria, glutamate => heme (module M00121, complete in this genome)
1. L-Glutamate <=> L-Glutamyl-tRNA(Glu). tRNA(Glu) + L-Glutamate + ATP <=> L-Glutamyl-tRNA(Glu) + Diphosphate + AMP (R05578, EC 6.1.1.17). Catalysed by glutamyl-tRNA synthetase: gltX (ECO111_3133).
2. L-Glutamyl-tRNA(Glu) <=> (S)-4-Amino-5-oxopentanoate. L-Glutamyl-tRNA(Glu) + NADPH + H+ <=> (S)-4-Amino-5-oxopentanoate + tRNA(Glu) + NADP+ (R04109, EC 1.2.1.70). Catalysed by glutamyl-tRNA reductase: hemA (ECO111_1539).
3. (S)-4-Amino-5-oxopentanoate <=> 5-Aminolevulinate. 5-Aminolevulinate <=> (S)-4-Amino-5-oxopentanoate (R02272, EC 5.4.3.8). Catalysed by glutamate-1-semialdehyde 2,1-aminomutase: hemL (ECO111_0156).
4. 5-Aminolevulinate <=> Porphobilinogen. 2 5-Aminolevulinate <=> Porphobilinogen + 2 H2O (R00036, EC 4.2.1.24). Catalysed by porphobilinogen synthase: hemB (ECO111_0402).
5. Porphobilinogen <=> Hydroxymethylbilane. 4 Porphobilinogen + H2O <=> Hydroxymethylbilane + 4 Ammonia (R00084, EC 2.5.1.61). Catalysed by hydroxymethylbilane synthase: hemC (ECO111_4628).
6. Hydroxymethylbilane <=> Uroporphyrinogen III. Hydroxymethylbilane <=> Uroporphyrinogen III + H2O (R03165, EC 4.2.1.75). Catalysed by uroporphyrinogen-III synthase: hemD (ECO111_4627).
7. Uroporphyrinogen III <=> Coproporphyrinogen III. Uroporphyrinogen III <=> Coproporphyrinogen III + 4 CO2 (R03197, EC 4.1.1.37). Catalysed by uroporphyrinogen decarboxylase: hemE (ECO111_4814).
8. Coproporphyrinogen III <=> Protoporphyrinogen IX. Coproporphyrinogen III + Oxygen <=> Protoporphyrinogen IX + 2 CO2 + 2 H2O (R03220, EC 1.3.3.3). Catalysed by coproporphyrinogen III oxidase: hemF (ECO111_3165). Alternatively: Coproporphyrinogen III + 2 S-Adenosyl-L-methionine <=> Protoporphyrinogen IX + 2 CO2 + 2 L-Methionine + 2 5'-Deoxyadenosine (R06895, EC 1.3.98.3). Catalysed by oxygen-independent coproporphyrinogen III oxidase: hemN (ECO111_4687).
9. Protoporphyrinogen IX <=> Protoporphyrin. Protoporphyrinogen IX + 3 Quinone <=> Protoporphyrin + 3 Hydroquinone (R09489, EC 1.3.5.3). Catalysed by menaquinone-dependent protoporphyrinogen oxidase: hemG (ECO111_4676).
10. Protoporphyrin <=> Heme. Protoporphyrin + Fe2+ <=> Heme + 2 H+ (R00310, EC 4.98.1.1). Catalysed by protoporphyrin/coproporphyrin ferrochelatase: hemH (ECO111_0510).

## Histidine biosynthesis, PRPP => histidine (module M00026, complete in this genome)
1. 5-Phospho-alpha-D-ribose 1-diphosphate <=> 1-(5-Phospho-D-ribosyl)-ATP. 1-(5-Phospho-D-ribosyl)-ATP + Diphosphate <=> ATP + 5-Phospho-alpha-D-ribose 1-diphosphate (R01071, EC 2.4.2.17). Catalysed by ATP phosphoribosyltransferase: hisG (ECO111_2743).
2. 1-(5-Phospho-D-ribosyl)-ATP <=> Phosphoribosyl-AMP. 1-(5-Phospho-D-ribosyl)-ATP + H2O <=> Phosphoribosyl-AMP + Diphosphate (R04035, EC 3.6.1.31). Catalysed by phosphoribosyl-AMP cyclohydrolase / phosphoribosyl-ATP pyrophosphohydrolase: hisI (ECO111_2750).
3. Phosphoribosyl-AMP <=> 5-(5-Phospho-D-ribosylaminoformimino)-1-(5-phosphoribosyl)-imidazole-4-carboxamide. Phosphoribosyl-AMP + H2O <=> 5-(5-Phospho-D-ribosylaminoformimino)-1-(5-phosphoribosyl)-imidazole-4-carboxamide (R04037, EC 3.5.4.19). Catalysed by phosphoribosyl-AMP cyclohydrolase / phosphoribosyl-ATP pyrophosphohydrolase: hisI.
4. 5-(5-Phospho-D-ribosylaminoformimino)-1-(5-phosphoribosyl)-imidazole-4-carboxamide <=> N-(5'-Phospho-D-1'-ribulosylformimino)-5-amino-1-(5''-phospho-D-ribosyl)-4-imidazolecarboxamide (R04640, EC 5.3.1.16). Catalysed by phosphoribosylformimino-5-aminoimidazole carboxamide ribotide isomerase: hisA (ECO111_2748).
5. N-(5'-Phospho-D-1'-ribulosylformimino)-5-amino-1-(5''-phospho-D-ribosyl)-4-imidazolecarboxamide <=> D-erythro-1-(Imidazol-4-yl)glycerol 3-phosphate. N-(5'-Phospho-D-1'-ribulosylformimino)-5-amino-1-(5''-phospho-D-ribosyl)-4-imidazolecarboxamide + L-Glutamine <=> D-erythro-1-(Imidazol-4-yl)glycerol 3-phosphate + 1-(5'-Phosphoribosyl)-5-amino-4-imidazolecarboxamide + L-Glutamate (R04558, EC 4.3.2.10). Catalysed by imidazole glycerol-phosphate synthase subunit HisF: hisF (ECO111_2749); imidazole glycerol-phosphate synthase subunit HisH: hisH (ECO111_2747).
6. D-erythro-1-(Imidazol-4-yl)glycerol 3-phosphate <=> 3-(Imidazol-4-yl)-2-oxopropyl phosphate. D-erythro-1-(Imidazol-4-yl)glycerol 3-phosphate <=> 3-(Imidazol-4-yl)-2-oxopropyl phosphate + H2O (R03457, EC 4.2.1.19). Catalysed by imidazoleglycerol-phosphate dehydratase / histidinol-phosphatase: hisB (ECO111_2746).
7. 3-(Imidazol-4-yl)-2-oxopropyl phosphate <=> L-Histidinol phosphate. L-Histidinol phosphate + 2-Oxoglutarate <=> 3-(Imidazol-4-yl)-2-oxopropyl phosphate + L-Glutamate (R03243, EC 2.6.1.9). Catalysed by histidinol-phosphate aminotransferase: hisC (ECO111_2745).
8. L-Histidinol phosphate <=> L-Histidinol. L-Histidinol phosphate + H2O <=> L-Histidinol + Orthophosphate (R03013, EC 3.1.3.15). Catalysed by imidazoleglycerol-phosphate dehydratase / histidinol-phosphatase: hisB.
9. L-Histidinol <=> L-Histidinal. L-Histidinol + NAD+ <=> L-Histidinal + NADH + H+ (R03012, EC 1.1.1.23). Catalysed by histidinol dehydrogenase: hisD (ECO111_2744).
10. L-Histidinal <=> L-Histidine. L-Histidinal + H2O + NAD+ <=> L-Histidine + NADH + H+ (R01163, EC 1.1.1.23). Catalysed by histidinol dehydrogenase: hisD.

## KDO2-lipid A biosynthesis, Raetz pathway, LpxL-LpxM type (module M00060, complete in this genome)
1. UDP-N-acetyl-alpha-D-glucosamine <=> UDP-3-O-(3-hydroxytetradecanoyl)-N-acetylglucosamine. (3R)-3-Hydroxytetradecanoyl-[acyl-carrier protein] + UDP-N-acetyl-alpha-D-glucosamine <=> Acyl-carrier protein + UDP-3-O-(3-hydroxytetradecanoyl)-N-acetylglucosamine (R04567, EC 2.3.1.129). Catalysed by UDP-N-acetylglucosamine acyltransferase: lpxA (ECO111_0182).
2. UDP-3-O-(3-hydroxytetradecanoyl)-N-acetylglucosamine <=> UDP-3-O-(3-hydroxytetradecanoyl)-D-glucosamine. UDP-3-O-(3-hydroxytetradecanoyl)-N-acetylglucosamine + H2O <=> UDP-3-O-(3-hydroxytetradecanoyl)-D-glucosamine + Acetate (R04587, EC 3.5.1.108). Catalysed by UDP-3-O-[3-hydroxymyristoyl] N-acetylglucosamine deacetylase: lpxC (ECO111_0099).
3. UDP-3-O-(3-hydroxytetradecanoyl)-D-glucosamine <=> UDP-2,3-bis(3-hydroxytetradecanoyl)glucosamine. UDP-3-O-(3-hydroxytetradecanoyl)-D-glucosamine + (3R)-3-Hydroxytetradecanoyl-[acyl-carrier protein] <=> UDP-2,3-bis(3-hydroxytetradecanoyl)glucosamine + Acyl-carrier protein (R04550, EC 2.3.1.191). Catalysed by UDP-3-O-[3-hydroxymyristoyl] glucosamine N-acyltransferase: lpxD (ECO111_0180), ECO111_2371.
4. UDP-2,3-bis(3-hydroxytetradecanoyl)glucosamine <=> Lipid X. UDP-2,3-bis(3-hydroxytetradecanoyl)glucosamine + H2O <=> UMP + Lipid X (R04549, EC 3.6.1.54). Catalysed by UDP-2,3-diacylglucosamine hydrolase: lpxH (ECO111_0556).
5. UDP-2,3-bis(3-hydroxytetradecanoyl)glucosamine + Lipid X <=> Lipid A disaccharide. UDP-2,3-bis(3-hydroxytetradecanoyl)glucosamine + Lipid X <=> UDP + Lipid A disaccharide (R04606, EC 2.4.1.182). Catalysed by lipid-A-disaccharide synthase: lpxB (ECO111_0183).
6. Lipid A disaccharide <=> 2,3,2'3'-Tetrakis(3-hydroxytetradecanoyl)-D-glucosaminyl-1,6-beta-D-glucosamine 1,4'-bisphosphate. ATP + Lipid A disaccharide <=> ADP + 2,3,2'3'-Tetrakis(3-hydroxytetradecanoyl)-D-glucosaminyl-1,6-beta-D-glucosamine 1,4'-bisphosphate (R04657, EC 2.7.1.130). Catalysed by tetraacyldisaccharide 4'-kinase: lpxK (ECO111_0983).
7. 2,3,2'3'-Tetrakis(3-hydroxytetradecanoyl)-D-glucosaminyl-1,6-beta-D-glucosamine 1,4'-bisphosphate <=> 3-Deoxy-D-manno-octulosonyl-lipid IV(A). 2,3,2'3'-Tetrakis(3-hydroxytetradecanoyl)-D-glucosaminyl-1,6-beta-D-glucosamine 1,4'-bisphosphate + CMP-3-deoxy-D-manno-octulosonate <=> 3-Deoxy-D-manno-octulosonyl-lipid IV(A) + CMP (R04658, EC 2.4.99.12). Catalysed by 3-deoxy-D-manno-octulosonic-acid transferase: kdtA (ECO111_4455).
8. 3-Deoxy-D-manno-octulosonyl-lipid IV(A) <=> KDO2-lipid IVA. 3-Deoxy-D-manno-octulosonyl-lipid IV(A) + CMP-3-deoxy-D-manno-octulosonate <=> KDO2-lipid IVA + CMP (R05074, EC 2.4.99.13). Catalysed by 3-deoxy-D-manno-octulosonic-acid transferase: kdtA.
9. KDO2-lipid IVA <=> Lauroyl-KDO2-lipid IV(A). Dodecanoyl-[acyl-carrier protein] + KDO2-lipid IVA <=> Lauroyl-KDO2-lipid IV(A) + Acyl-carrier protein (R05146, EC 2.3.1.241). Catalysed by Kdo2-lipid IVA lauroyltransferase/acyltransferase: lpxL (ECO111_1331).
10. Lauroyl-KDO2-lipid IV(A) <=> KDO2-lipid A. Tetradecanoyl-[acp] + Lauroyl-KDO2-lipid IV(A) <=> KDO2-lipid A + Acyl-carrier protein (R05075, EC 2.3.1.243). Catalysed by lauroyl-Kdo2-lipid IVA myristoyltransferase: lpxM (ECO111_2377), ECO111_p3-82.

## Glycolysis (Embden-Meyerhof pathway), glucose => pyruvate (module M00001, complete in this genome)
1. alpha-D-Glucose <=> alpha-D-Glucose 6-phosphate. ATP + alpha-D-Glucose <=> ADP + alpha-D-Glucose 6-phosphate (R01786, EC 2.7.1.2). Catalysed by glucokinase: glk (ECO111_3125).
2. alpha-D-Glucose 6-phosphate <=> D-Fructose 6-phosphate. Reaction R13199 (pgi), as in step 9 of module M00004.
3. D-Fructose 6-phosphate <=> D-Fructose 1,6-bisphosphate. ATP + D-Fructose 6-phosphate <=> ADP + D-Fructose 1,6-bisphosphate (R00756, EC 2.7.1.11). Catalysed by 6-phosphofructokinase 1: pfkA (ECO111_4739); 6-phosphofructokinase 2: pfkB (ECO111_2233).
4. D-Fructose 1,6-bisphosphate <=> Glycerone phosphate + D-Glyceraldehyde 3-phosphate (R01068, EC 4.1.2.13). Catalysed by fructose-bisphosphate aldolase, class II: fbaA (ECO111_3661); fructose-bisphosphate aldolase, class I: fbaB (ECO111_2813).
5. Glycerone phosphate <=> D-Glyceraldehyde 3-phosphate. D-Glyceraldehyde 3-phosphate <=> Glycerone phosphate (R01015, EC 5.3.1.1). Catalysed by triosephosphate isomerase (TIM): tpiA (ECO111_4742).
6. D-Glyceraldehyde 3-phosphate <=> 3-Phospho-D-glyceroyl phosphate. D-Glyceraldehyde 3-phosphate + Orthophosphate + NAD+ <=> 3-Phospho-D-glyceroyl phosphate + NADH + H+ (R01061, EC 1.2.1.12). Catalysed by glyceraldehyde 3-phosphate dehydrogenase (phosphorylating): gapC (ECO111_1806), gapA (ECO111_2282).
7. 3-Phospho-D-glyceroyl phosphate <=> 3-Phospho-D-glycerate. ATP + 3-Phospho-D-glycerate <=> ADP + 3-Phospho-D-glyceroyl phosphate (R01512, EC 2.7.2.3). Catalysed by phosphoglycerate kinase: pgk (ECO111_3662).
8. 3-Phospho-D-glycerate <=> 2-Phospho-D-glycerate. 2-Phospho-D-glycerate <=> 3-Phospho-D-glycerate (R01518, EC 5.4.2.11, 5.4.2.12). Catalysed by 2,3-bisphosphoglycerate-dependent phosphoglycerate mutase: gpmA (ECO111_0765); 2,3-bisphosphoglycerate-independent phosphoglycerate mutase: gpmI (ECO111_4437); 2,3-bisphosphoglycerate-dependent phosphoglycerate mutase: ytjC (ECO111_5256).
9. 2-Phospho-D-glycerate <=> Phosphoenolpyruvate. 2-Phospho-D-glycerate <=> Phosphoenolpyruvate + H2O (R00658, EC 4.2.1.11). Catalysed by enolase 1/2/3: eno (ECO111_3503).
10. Phosphoenolpyruvate <=> Pyruvate. ATP + Pyruvate <=> ADP + Phosphoenolpyruvate (R00200, EC 2.7.1.40). Catalysed by pyruvate kinase: pykF (ECO111_2145), pykA (ECO111_2362).

## Lysine biosynthesis, succinyl-DAP pathway, aspartate => lysine (module M00016, complete in this genome)
1. L-Aspartate <=> 4-Phospho-L-aspartate. ATP + L-Aspartate <=> ADP + 4-Phospho-L-aspartate (R00480, EC 2.7.2.4). Catalysed by aspartate kinase: lysC (ECO111_4846); bifunctional aspartokinase / homoserine dehydrogenase 1: thrA (ECO111_0002); bifunctional aspartokinase / homoserine dehydrogenase 2: metL (ECO111_4766).
2. 4-Phospho-L-aspartate <=> L-Aspartate 4-semialdehyde. L-Aspartate 4-semialdehyde + Orthophosphate + NADP+ <=> 4-Phospho-L-aspartate + NADPH + H+ (R02291, EC 1.2.1.11). Catalysed by aspartate-semialdehyde dehydrogenase: asd (ECO111_4244).
3. L-Aspartate 4-semialdehyde <=> (2S,4S)-4-Hydroxy-2,3,4,5-tetrahydrodipicolinate. L-Aspartate 4-semialdehyde + Pyruvate <=> (2S,4S)-4-Hydroxy-2,3,4,5-tetrahydrodipicolinate + H2O (R10147, EC 4.3.3.7). Catalysed by 4-hydroxy-tetrahydrodipicolinate synthase: dapA (ECO111_3201).
4. (2S,4S)-4-Hydroxy-2,3,4,5-tetrahydrodipicolinate <=> 2,3,4,5-Tetrahydrodipicolinate. 2,3,4,5-Tetrahydrodipicolinate + NAD+ + H2O <=> (2S,4S)-4-Hydroxy-2,3,4,5-tetrahydrodipicolinate + NADH + H+ (R04198, EC 1.17.1.8). Catalysed by 4-hydroxy-tetrahydrodipicolinate reductase: dapB (ECO111_0031). Alternatively: 2,3,4,5-Tetrahydrodipicolinate + NADP+ + H2O <=> (2S,4S)-4-Hydroxy-2,3,4,5-tetrahydrodipicolinate + NADPH + H+ (R04199, EC 1.17.1.8). Catalysed by 4-hydroxy-tetrahydrodipicolinate reductase: dapB.
5. 2,3,4,5-Tetrahydrodipicolinate <=> N-Succinyl-2-L-amino-6-oxoheptanedioate. Succinyl-CoA + 2,3,4,5-Tetrahydrodipicolinate + H2O <=> CoA + N-Succinyl-2-L-amino-6-oxoheptanedioate (R04365, EC 2.3.1.117). Catalysed by 2,3,4,5-tetrahydropyridine-2,6-dicarboxylate N-succinyltransferase: dapD (ECO111_0167).
6. N-Succinyl-2-L-amino-6-oxoheptanedioate <=> N-Succinyl-LL-2,6-diaminoheptanedioate. N-Succinyl-LL-2,6-diaminoheptanedioate + 2-Oxoglutarate <=> N-Succinyl-2-L-amino-6-oxoheptanedioate + L-Glutamate (R04475, EC 2.6.1.17). Catalysed by acetylornithine/N-succinyldiaminopimelate aminotransferase: argD (ECO111_4169).
7. N-Succinyl-LL-2,6-diaminoheptanedioate <=> LL-2,6-Diaminoheptanedioate. N-Succinyl-LL-2,6-diaminoheptanedioate + H2O <=> Succinate + LL-2,6-Diaminoheptanedioate (R02734, EC 3.5.1.18). Catalysed by succinyl-diaminopimelate desuccinylase: dapE (ECO111_3192).
8. LL-2,6-Diaminoheptanedioate <=> meso-2,6-Diaminoheptanedioate (R02735, EC 5.1.1.7). Catalysed by diaminopimelate epimerase: dapF (ECO111_4635).
9. meso-2,6-Diaminoheptanedioate <=> L-Lysine. meso-2,6-Diaminoheptanedioate <=> L-Lysine + CO2 (R00451, EC 4.1.1.20). Catalysed by diaminopimelate decarboxylase: lysA (ECO111_3567).

## Methionine biosynthesis, aspartate => homoserine => methionine (module M00017, complete in this genome)
1. L-Aspartate <=> 4-Phospho-L-aspartate. Reaction R00480 (lysC, thrA, metL), as in step 1 of module M00016.
2. 4-Phospho-L-aspartate <=> L-Aspartate 4-semialdehyde. Reaction R02291 (asd), as in step 2 of module M00016.
3. L-Aspartate 4-semialdehyde <=> L-Homoserine. L-Homoserine + NAD+ <=> L-Aspartate 4-semialdehyde + NADH + H+ (R01773, EC 1.1.1.3). Catalysed by bifunctional aspartokinase / homoserine dehydrogenase 1: thrA; bifunctional aspartokinase / homoserine dehydrogenase 2: metL. Alternatively: L-Homoserine + NADP+ <=> L-Aspartate 4-semialdehyde + NADPH + H+ (R01775, EC 1.1.1.3). Catalysed by bifunctional aspartokinase / homoserine dehydrogenase 1: thrA; bifunctional aspartokinase / homoserine dehydrogenase 2: metL.
4. L-Homoserine <=> O-Succinyl-L-homoserine. Succinyl-CoA + L-Homoserine <=> CoA + O-Succinyl-L-homoserine (R01777, EC 2.3.1.46). Catalysed by homoserine O-succinyltransferase/O-acetyltransferase: metA (ECO111_4825).
5. O-Succinyl-L-homoserine <=> L-Cystathionine. O-Succinyl-L-homoserine + L-Cysteine <=> L-Cystathionine + Succinate (R03260, EC 2.5.1.48). Catalysed by cystathionine gamma-synthase: metB (ECO111_4765).
6. From the product of step 3: L-Homoserine <=> O-Phospho-L-homoserine. ATP + L-Homoserine <=> ADP + O-Phospho-L-homoserine (R01771, EC 2.7.1.39). Catalysed by homoserine kinase: thrB (ECO111_0003).
7. O-Phospho-L-homoserine <=> L-Cystathionine. Reaction R13363. No gene is listed for this step.
8. L-Cystathionine <=> L-Homocysteine. L-Cystathionine + H2O <=> L-Homocysteine + Ammonia + Pyruvate (R01286, EC 4.4.1.13). Catalysed by cysteine-S-conjugate beta-lyase: metC (ECO111_3835); cysteine-S-conjugate beta-lyase: malY (ECO111_2091), ECO111_3541.
9. L-Homocysteine <=> L-Methionine. 5-Methyltetrahydrofolate + L-Homocysteine <=> Tetrahydrofolate + L-Methionine (R00946, EC 2.1.1.13). Catalysed by 5-methyltetrahydrofolate--homocysteine methyltransferase: metH (ECO111_4831). Alternatively: 5-Methyltetrahydropteroyltri-L-glutamate + L-Homocysteine <=> Tetrahydropteroyltri-L-glutamate + L-Methionine (R04405, EC 2.1.1.14). Catalysed by 5-methyltetrahydropteroyltriglutamate--homocysteine methyltransferase: metE (ECO111_4657).

## Pimeloyl-ACP biosynthesis, BioC-BioH pathway, malonyl-ACP => pimeloyl-ACP (module M00572, complete in this genome)
1. Malonyl-[acyl-carrier protein] <=> Malonyl-[acp] methyl ester. S-Adenosyl-L-methionine + Malonyl-[acyl-carrier protein] <=> S-Adenosyl-L-homocysteine + Malonyl-[acp] methyl ester (R09543, EC 2.1.1.197). Catalysed by malonyl-CoA O-methyltransferase: bioC (ECO111_0838).
2. Malonyl-[acp] methyl ester <=> 3-Ketoglutaryl-[acp] methyl ester. Malonyl-[acp] methyl ester + Malonyl-[acyl-carrier protein] <=> 3-Ketoglutaryl-[acp] methyl ester + CO2 + Acyl-carrier protein (R10115, EC 2.3.1.179, 2.3.1.41). Catalysed by 3-oxoacyl-[acyl-carrier-protein] synthase I: fabB; 3-oxoacyl-[acyl-carrier-protein] synthase II: fabF.
3. 3-Ketoglutaryl-[acp] methyl ester <=> 3-Hydroxyglutaryl-[acp] methyl ester. 3-Ketoglutaryl-[acp] methyl ester + NADPH + H+ <=> 3-Hydroxyglutaryl-[acp] methyl ester + NADP+ (R10116, EC 1.1.1.100). Catalysed by 3-oxoacyl-[acyl-carrier protein] reductase: fabG.
4. 3-Hydroxyglutaryl-[acp] methyl ester <=> Enoylglutaryl-[acp] methyl ester. 3-Hydroxyglutaryl-[acp] methyl ester <=> Enoylglutaryl-[acp] methyl ester + H2O (R10117, EC 4.2.1.59). Catalysed by 3-hydroxyacyl-[acyl-carrier-protein] dehydratase: fabZ.
5. Enoylglutaryl-[acp] methyl ester <=> Glutaryl-[acp] methyl ester. Enoylglutaryl-[acp] methyl ester + NADPH + H+ <=> Glutaryl-[acp] methyl ester + NADP+ (R10118, EC 1.3.1.10). Catalysed by enoyl-[acyl-carrier protein] reductase I: fabI.
6. Glutaryl-[acp] methyl ester <=> 3-Ketopimeloyl-[acp] methyl ester. Glutaryl-[acp] methyl ester + Malonyl-[acyl-carrier protein] <=> 3-Ketopimeloyl-[acp] methyl ester + CO2 + Acyl-carrier protein (R10119, EC 2.3.1.179, 2.3.1.41). Catalysed by 3-oxoacyl-[acyl-carrier-protein] synthase I: fabB; 3-oxoacyl-[acyl-carrier-protein] synthase II: fabF.
7. 3-Ketopimeloyl-[acp] methyl ester <=> 3-Hydroxypimeloyl-[acp] methyl ester. 3-Ketopimeloyl-[acp] methyl ester + NADPH + H+ <=> 3-Hydroxypimeloyl-[acp] methyl ester + NADP+ (R10120, EC 1.1.1.100). Catalysed by 3-oxoacyl-[acyl-carrier protein] reductase: fabG.
8. 3-Hydroxypimeloyl-[acp] methyl ester <=> Enoylpimeloyl-[acp] methyl ester. 3-Hydroxypimeloyl-[acp] methyl ester <=> Enoylpimeloyl-[acp] methyl ester + H2O (R10121, EC 4.2.1.59). Catalysed by 3-hydroxyacyl-[acyl-carrier-protein] dehydratase: fabZ.
9. Enoylpimeloyl-[acp] methyl ester <=> Pimeloyl-[acyl-carrier protein] methyl ester. Enoylpimeloyl-[acp] methyl ester + NADPH + H+ <=> Pimeloyl-[acyl-carrier protein] methyl ester + NADP+ (R10122, EC 1.3.1.10). Catalysed by enoyl-[acyl-carrier protein] reductase I: fabI.
10. Pimeloyl-[acyl-carrier protein] methyl ester <=> Pimeloyl-[acyl-carrier protein]. Pimeloyl-[acyl-carrier protein] methyl ester + H2O <=> Pimeloyl-[acyl-carrier protein] + Methanol (R09725, EC 3.1.1.85). Catalysed by pimeloyl-[acyl-carrier protein] methyl ester esterase: bioH (ECO111_4221).

## Riboflavin biosynthesis, plants and bacteria, GTP => riboflavin/FMN/FAD (module M00125, complete in this genome)
1. GTP <=> 2,5-Diamino-6-(5-phospho-D-ribosylamino)pyrimidin-4(3H)-one. GTP + 4 H2O <=> Formate + 2,5-Diamino-6-(5-phospho-D-ribosylamino)pyrimidin-4(3H)-one + 2 Orthophosphate (R00425, EC 3.5.4.25). Catalysed by GTP cyclohydrolase II: ribA (ECO111_1658).
2. 2,5-Diamino-6-(5-phospho-D-ribosylamino)pyrimidin-4(3H)-one <=> 5-Amino-6-(5'-phosphoribosylamino)uracil. 2,5-Diamino-6-(5-phospho-D-ribosylamino)pyrimidin-4(3H)-one + H2O <=> 5-Amino-6-(5'-phosphoribosylamino)uracil + Ammonia (R03459, EC 3.5.4.26). Catalysed by diaminohydroxyphosphoribosylaminopyrimidine deaminase / 5-amino-6-(5-phosphoribosylamino)uracil reductase: ribD (ECO111_0444).
3. 5-Amino-6-(5'-phosphoribosylamino)uracil <=> 5-Amino-6-(5'-phospho-D-ribitylamino)uracil. 5-Amino-6-(5'-phospho-D-ribitylamino)uracil + NADP+ <=> 5-Amino-6-(5'-phosphoribosylamino)uracil + NADPH + H+ (R03458, EC 1.1.1.193). Catalysed by diaminohydroxyphosphoribosylaminopyrimidine deaminase / 5-amino-6-(5-phosphoribosylamino)uracil reductase: ribD.
4. 5-Amino-6-(5'-phospho-D-ribitylamino)uracil <=> 5-Amino-6-(1-D-ribitylamino)uracil. 5-Amino-6-(5'-phospho-D-ribitylamino)uracil + H2O <=> 5-Amino-6-(1-D-ribitylamino)uracil + Orthophosphate (R07280, EC 3.1.3.104). Catalysed by FMN hydrolase / 5-amino-6-(5-phospho-D-ribitylamino)uracil phosphatase: ybjI (ECO111_0912); FMN hydrolase / 5-amino-6-(5-phospho-D-ribitylamino)uracil phosphatase: yigB (ECO111_4638).
5. New starting compound: D-Ribulose 5-phosphate <=> L-3,4-Dihydroxybutan-2-one 4-phosphate. D-Ribulose 5-phosphate <=> L-3,4-Dihydroxybutan-2-one 4-phosphate + Formate (R07281, EC 4.1.99.12). Catalysed by 3,4-dihydroxy 2-butanone 4-phosphate synthase: ribB (ECO111_3865).
6. 5-Amino-6-(1-D-ribitylamino)uracil + L-3,4-Dihydroxybutan-2-one 4-phosphate <=> 6,7-Dimethyl-8-(D-ribityl)lumazine. 5-Amino-6-(1-D-ribitylamino)uracil + L-3,4-Dihydroxybutan-2-one 4-phosphate <=> 6,7-Dimethyl-8-(D-ribityl)lumazine + 2 H2O + Orthophosphate (R04457, EC 2.5.1.78). Catalysed by 6,7-dimethyl-8-ribityllumazine synthase: ribE (ECO111_0445).
7. 6,7-Dimethyl-8-(D-ribityl)lumazine <=> Riboflavin. 2 6,7-Dimethyl-8-(D-ribityl)lumazine <=> Riboflavin + 5-Amino-6-(1-D-ribitylamino)uracil (R00066, EC 2.5.1.9). Catalysed by riboflavin synthase: ribC (ECO111_2133).
8. Riboflavin <=> FMN. ATP + Riboflavin <=> ADP + FMN (R00549, EC 2.7.1.26). Catalysed by riboflavin kinase / FMN adenylyltransferase: ribF (ECO111_0025).
9. FMN <=> FAD. ATP + FMN <=> Diphosphate + FAD (R00161, EC 2.7.7.2). Catalysed by riboflavin kinase / FMN adenylyltransferase: ribF.

## Menaquinone biosynthesis, chorismate (+ polyprenyl-PP) => menaquinol (module M00116, complete in this genome)
1. Chorismate <=> Isochorismate (R01717, EC 5.4.4.2). Catalysed by isochorismate synthase: entC (ECO111_0623); menaquinone-specific isochorismate synthase: menF (ECO111_3016).
2. Isochorismate <=> 2-Succinyl-5-enolpyruvyl-6-hydroxy-3-cyclohexene-1-carboxylate. Isochorismate + 2-Oxoglutarate <=> 2-Succinyl-5-enolpyruvyl-6-hydroxy-3-cyclohexene-1-carboxylate + CO2 (R08165, EC 2.2.1.9). Catalysed by 2-succinyl-5-enolpyruvyl-6-hydroxy-3-cyclohexene-1-carboxylate synthase: menD (ECO111_3015).
3. 2-Succinyl-5-enolpyruvyl-6-hydroxy-3-cyclohexene-1-carboxylate <=> (1R,6R)-6-Hydroxy-2-succinylcyclohexa-2,4-diene-1-carboxylate. 2-Succinyl-5-enolpyruvyl-6-hydroxy-3-cyclohexene-1-carboxylate <=> (1R,6R)-6-Hydroxy-2-succinylcyclohexa-2,4-diene-1-carboxylate + Pyruvate (R08166, EC 4.2.99.20). Catalysed by 2-succinyl-6-hydroxy-2,4-cyclohexadiene-1-carboxylate synthase: yfbB (ECO111_3014).
4. (1R,6R)-6-Hydroxy-2-succinylcyclohexa-2,4-diene-1-carboxylate <=> 2-Succinylbenzoate. 2-Succinylbenzoate + H2O <=> (1R,6R)-6-Hydroxy-2-succinylcyclohexa-2,4-diene-1-carboxylate (R04031, EC 4.2.1.113). Catalysed by o-succinylbenzoate synthase: menC (ECO111_3012).
5. 2-Succinylbenzoate <=> 2-Succinylbenzoyl-CoA. ATP + 2-Succinylbenzoate + CoA <=> AMP + Diphosphate + 2-Succinylbenzoyl-CoA (R04030, EC 6.2.1.26). Catalysed by o-succinylbenzoate---CoA ligase: menE (ECO111_3011).
6. 2-Succinylbenzoyl-CoA <=> 1,4-Dihydroxy-2-naphthoyl-CoA. 2-Succinylbenzoyl-CoA <=> 1,4-Dihydroxy-2-naphthoyl-CoA + H2O (R07263, EC 4.1.3.36). Catalysed by naphthoate synthase: menB (ECO111_3013).
7. 1,4-Dihydroxy-2-naphthoyl-CoA <=> 1,4-Dihydroxy-2-naphthoate. 1,4-Dihydroxy-2-naphthoyl-CoA + H2O <=> 1,4-Dihydroxy-2-naphthoate + CoA (R07262, EC 3.1.2.28). Catalysed by 1,4-dihydroxy-2-naphthoyl-CoA hydrolase: ydiI (ECO111_2155).
